AGORA2 Enterococcus faecium EnGen0376: Lysine metabolism
Organism: Enterococcus faecium EnGen0376
9 reactions and 12 genes.

reaction | equation | compartment | EC | gene rule | PMID
Lysine biosynthesis AAA pathway 2/AcetylCoA to Lysine | N2-Acetyl-L-aminoadipyl-delta-phosphate + Nicotinamide adenine dinucleotide phosphate - reduced -> N2-Acetyl-L-aminoadipate semialdehyde + Nicotinamide adenine dinucleotide phosphate + hydrogenphosphate | cytosol | - | I576_RS05105 or E6A31_RS02070 | -
N2-(D-1-carboxylethyl)-L-lysine:NADP+ oxidoreductase (L-lysine-forming) | Water + Lysopine + Nicotinamide adenine dinucleotide phosphate <-> proton + L-lysine + Nicotinamide adenine dinucleotide phosphate - reduced + Pyruvate | cytosol | - | I576_RS10430 or WP_002296027.1 | -
lysine decarboxylase | proton + L-lysine -> 1,5-Diaminopentane + Carbon dioxide | cytosol | 4.1.1.18 | - | -
4-hydroxy-tetrahydrodipicolinate synthase | L-Aspartate 4-semialdehyde + Pyruvate <-> 4-hydroxy-tetrahydrodipicolinate + Water + proton | cytosol | - | 1138938.4.2178.peg or 1138938.4.2447.peg | -
4-hydroxy-tetrahydrodipicolinate reductase | 4-hydroxy-tetrahydrodipicolinate + proton + Nicotinamide adenine dinucleotide - reduced <-> Water + Nicotinamide adenine dinucleotide + 2,3,4,5-Tetrahydrodipicolinate | cytosol | - | 1138938.4.2448.peg | -
L,L-diaminopimelate aminotransferase (irreversible) | L-glutamate + Water + proton + 2,3,4,5-Tetrahydrodipicolinate -> LL-2,6-Diaminoheptanedioate + 2-Oxoglutarate | cytosol | - | 1138938.4.2449.peg | -
diaminopimelate epimerase | LL-2,6-Diaminoheptanedioate <-> meso-2,6-Diaminoheptanedioate | cytosol | 5.1.1.7 | WP_002286881.1 or I576_RS05085 | -
Acetyl-L,L-diaminopimelate aminotransferase | 2-Oxoglutarate + N6-Acetyl-LL-2,6-diaminoheptanedioate <-> N Acetyl L 2 amino 6 oxopimelate + L-glutamate | cytosol | 2.6.1.- | 1138938.4.2452.peg | -
N-acetyl-L,L-diaminopimelate deacetylase irreversible | Water + N6-Acetyl-LL-2,6-diaminoheptanedioate -> LL-2,6-Diaminoheptanedioate + Acetate | cytosol | - | 1138938.4.2446_17.peg | -